Cardiolipin Biosynthesis CL(14:0/i-20:0/24:0/i-24:0) (SMP0278613)

Organism: Mus musculus
Category: Metabolite Pathway / Metabolic

Summary:
Cardiolipin (CL) is an important component of the inner mitochondrial membrane where it constitutes about 20% of the total lipid composition. It is essential for the optimal function of numerous enzymes that are involved in mitochondrial energy metabolism (Wikipedia). Cardiolipin biosynthesis occurs mainly in the mitochondria, but there also exists an alternative synthesis route for CDP-diacylglycerol that takes place in the endoplasmic reticulum. This second route may supplement this pathway. All membrane-localized enzymes are coloured dark green in the image. First, dihydroxyacetone phosphate (or glycerone phosphate) from glycolysis is used by the cytosolic enzyme glycerol-3-phosphate dehydrogenase [NAD(+)] to synthesize sn-glycerol 3-phosphate. Second, the mitochondrial outer membrane enzyme glycerol-3-phosphate acyltransferase esterifies an acyl-group to the sn-1 position of sn-glycerol 3-phosphate to form 1-acyl-sn-glycerol 3-phosphate (lysophosphatidic acid or LPA). Third, the enzyme 1-acyl-sn-glycerol-3-phosphate acyltransferase converts LPA into phosphatidic acid (PA or 1,2-diacyl-sn-glycerol 3-phosphate) by esterifying an acyl-group to the sn-2 position of the glycerol backbone. PA is then transferred to the inner mitochondrial membrane to continue cardiolipin synthesis. Fourth, magnesium-dependent phosphatidate cytidylyltransferase catalyzes the conversion of PA into CDP-diacylglycerol. Fifth, CDP-diacylglycerol--glycerol-3-phosphate 3-phosphatidyltransferase synthesizes phosphatidylglycerophosphate (PGP). Sixth, phosphatidylglycerophosphatase and protein-tyrosine phosphatase dephosphorylates PGP to form phosphatidylglycerol (PG). Last, cardiolipin synthase catalyzes the synthesis of cardiolipin by transferring a phosphatidyl group from a second CDP-diacylglycerol to PG. It requires a divalent metal cation cofactor.

References:
PMID 3027100, PMID 3755721, PMID 3015943, PMID 1721057, PMID 16682971, PMID 16141072